Triacylglycerol Degradation TG(22:1(13Z)/22:0/18:3(6Z,9Z,12Z)) (SMP0014179, PW015043)

Organism: Arabidopsis thaliana
Category: Metabolite Pathway / Metabolic

Reactions and transport
1. Water + TG(22:1(13Z)/22:0/18:3(6Z,9Z,12Z)) => Gamma-Linolenic acid + Hydrogen Ion + DG(22:1(13Z)/22:0/0:0); catalyst: triacylglycerol lipase (SDP1); EC 3.1.1.3
2. Water + DG(22:1(13Z)/22:0/0:0) => MG(0:0/22:0/0:0) + Hydrogen Ion + Erucic acid; catalyst: diglyceride lipase (?); EC 3.1.1.34/3.1.1.79
3. MG(0:0/22:0/0:0) => MG(22:0/0:0/0:0); spontaneous
4. Water + MG(22:0/0:0/0:0) => Glycerol + Hydrogen Ion + Behenic acid; catalyst: acylhydrolase (DSEL); EC 3.1.1.23
5. Glycerol + Adenosine triphosphate <=> Adenosine diphosphate + Hydrogen Ion + Glycerol 3-phosphate; catalyst: glycerol kinase (NHO1); EC 2.7.1.30
6. Transport: Glycerol 3-phosphate [Cytosol] => Glycerol 3-phosphate [Mitochondrial Inner Membrane]; transporter: glycerol 3-phosphate transporter (?)
7. Glycerol 3-phosphate + an electron-transfer quinone => Glycerone phosphate + electron-transfer quinol; catalyst: glycerol-3-phosphate dehydrogenase (SDP6); EC 1.1.5.3

Linked pathways
diacylglycerol and triacylglycerol biosynthesis via TG(22:1(13Z)/22:0/18:3(6Z,9Z,12Z))

Proteins
glycerol kinase (NHO1, Q9M8L4); acylhydrolase (DSEL, O49523); glycerol 3-phosphate transporter (?, Z0Z000); glycerol-3-phosphate dehydrogenase (SDP6, Q9SS48); diglyceride lipase (?, Z0Z000); triacylglycerol lipase (SDP1, Q9LZA6)

Metabolites
Adenosine diphosphate; Adenosine triphosphate; Behenic acid; DG(22:1(13Z)/22:0/0:0); Erucic acid; Gamma-Linolenic acid; Glycerol; Glycerol 3-phosphate; Glycerone phosphate; Hydrogen Ion; MG(0:0/22:0/0:0); MG(22:0/0:0/0:0); TG(22:1(13Z)/22:0/18:3(6Z,9Z,12Z)); Water; an electron-transfer quinone; electron-transfer quinol

Description
In higher plants, the primary seed storage reserve is triacylglycerol rather than carbohydrates. Thus, triacylglycerol degradation is an important pathway from which plants obtain energy for growth. First, triacylglycerol lipase, an enzyme localized to the oil body (storage vacuole) membrane, catalyzes the conversion of a triglyceride into a 1,2-diglyceride. Second, the predicted enzyme diglyceride lipase (coloured orange in the image) is theorized to catalyze the conversion of a 1,2-diglyceride iinto a 2-acylglycerol. Third, a 2-acylglycerol is spontaneously converted into a 1-monoglyceride. Fourth, acylhydrolase catalyzes the conversion of a 1-monoglyceride into glycerol. Fifth, glycerol kinase catalyzes the conversion of glycerol into glycerol 3-phosphate. Sixth, glycerol-3-phosphate dehydrogenase (coloured dark green in the image), localized to the mitochondrial inner membrane, catalyzes the conversion of glycerol 3-phosphate into glycerone phosphate.

References
PMID 22303259, PMID 21477884, PMID 14756771, PMID 12586344, PMID 11130712, PMID 27862469, PMID 11130713